# De Novo Triacylglycerol Biosynthesis TG(20:4(8Z,11Z,14Z,17Z)/18:1(11Z)/22:6(4Z,7Z,10Z,13Z,16Z,19Z)) (SMP0025942, PW026817)

Organism: Homo sapiens
Category: Metabolic

## Description
A triglyceride (TG, triacylglycerol, TAG, or triacylglyceride) is an ester derived from glycerol and three fatty acids. Triglycerides are the main constituents of body fat in humans and other animals, as well as vegetable fat. They are also present in the blood to enable the bidirectional transference of adipose fat and blood glucose from the liver, and are a major component of human skin oils. (Wikipedia) De novo biosynthesis of triglycerides is also known as the phosphatidic acid pathway, and it is mainly associated with the liver and adipose tissue. All membrane-localized enzymes are coloured dark green in the image. First, dihydroxyacetone phosphate (or glycerone phosphate) from glycolysis is used by the cytosolic enzyme glycerol-3-phosphate dehydrogenase [NAD(+)] to synthesize sn-glycerol 3-phosphate. Second, the mitochondrial outer membrane enzyme glycerol-3-phosphate acyltransferase esterifies an acyl-group to the sn-1 position of sn-glycerol 3-phosphate to form 1-acyl-sn-glycerol 3-phosphate (lysophosphatidic acid or LPA). The next three steps are localized to the endoplasmic reticulum membrane. The enzyme 1-acyl-sn-glycerol-3-phosphate acyltransferase converts LPA into phosphatidic acid (1,2-diacyl-sn-glycerol 3-phosphate) by esterifying an acyl-group to the sn-2 position of the glycerol backbone. Next, magnesium-dependent phosphatidate phosphatase catalyzes the conversion of phosphatidic acid into diacylglycerol. Last, the enzyme diacylglycerol O-acyltransferase synthesizes triacylglycerol from diacylglycerol and a fatty acyl-CoA.

## Reactions
1. NADH + Dihydroxyacetone phosphate + Hydrogen Ion => NAD + Glycerol 3-phosphate; catalysed by Glycerol-3-phosphate dehydrogenase [NAD(+)], cytoplasmic (GPD1)
2. Eicosatetraenoyl-CoA + Glycerol 3-phosphate => Coenzyme A + LPA(20:4(8Z,11Z,14Z,17Z)/0:0); catalysed by Glycerol-3-phosphate acyltransferase 1, mitochondrial (GPAM)
3. LPA(20:4(8Z,11Z,14Z,17Z)/0:0) + cis-Vaccenoyl-CoA => Coenzyme A + PA(20:4(8Z,11Z,14Z,17Z)/18:1(11Z)); catalysed by 1-acyl-sn-glycerol-3-phosphate acyltransferase alpha (AGPAT1)
4. Water + PA(20:4(8Z,11Z,14Z,17Z)/18:1(11Z)) => DG(20:4(8Z,11Z,14Z,17Z)/18:1(11Z)/0:0) + Phosphate; catalysed by Phosphatidate phosphatase LPIN1 (LPIN1)
5. Docosahexaenoyl-CoA + DG(20:4(8Z,11Z,14Z,17Z)/18:1(11Z)/0:0) => Coenzyme A + TG(20:4(8Z,11Z,14Z,17Z)/18:1(11Z)/22:6(4Z,7Z,10Z,13Z,16Z,19Z)); catalysed by Diacylglycerol O-acyltransferase 1 (DGAT1)

## Linked pathways
Glycolysis via Dihydroxyacetone phosphate

## Proteins
Glycerol-3-phosphate acyltransferase 1, mitochondrial (GPAM, Q9HCL2); Glycerol-3-phosphate dehydrogenase [NAD(+)], cytoplasmic (GPD1, P21695); 1-acyl-sn-glycerol-3-phosphate acyltransferase alpha (AGPAT1, Q99943); Diacylglycerol O-acyltransferase 1 (DGAT1, O75907); Phosphatidate phosphatase LPIN1 (LPIN1, Q14693)

## Metabolites
Coenzyme A; DG(20:4(8Z,11Z,14Z,17Z)/18:1(11Z)/0:0); Dihydroxyacetone phosphate; Docosahexaenoyl-CoA; Eicosatetraenoyl-CoA; Glycerol 3-phosphate; Hydrogen Ion; LPA(20:4(8Z,11Z,14Z,17Z)/0:0); NAD; NADH; PA(20:4(8Z,11Z,14Z,17Z)/18:1(11Z)); Phosphate; TG(20:4(8Z,11Z,14Z,17Z)/18:1(11Z)/22:6(4Z,7Z,10Z,13Z,16Z,19Z)); Water; cis-Vaccenoyl-CoA

## References
PMID 18238778, PMID 21873652, PMID 16214399, PMID 8944226, PMID 24549054, PMID 7772607, PMID 14702039, PMID 17974005